Reduced_model_CF_ZeLa_P4_Bio146 (LewisLabUCSD/iCHO3K): GALACTOSE METABOLISM
Organism: an organism or community that the file does not name
10 reactions and 17 genes.

- h2o + lactose <-> d-glucose + d-galactose in the cytosol. GapFill-R01100, encoded by Lct.
- atp c10h12n5o13p3 + d-galactose -> H+ + adp c10h12n5o10p2 + alpha-d-galactose 1-phosphate in the cytosol. galactokinase, encoded by Galk1 or Galk2.
- H+ + Uridine 5'-triphosphate + alpha-d-galactose 1-phosphate <-> diphosphate + udpgalactose in the cytosol. BiGGRxn35 (EC 2.7.7.10, 2.7.7.64), encoded by Galt.
- udpglucose <-> udpgalactose in the cytosol. UDPglucose 4-epimerase (EC 5.1.3.2), encoded by Gale or LOC100759306.
- udpglucose + alpha-d-galactose 1-phosphate <-> d-glucose 1-phosphate + udpgalactose in the cytosol. UDPglucose--hexose-1-phosphate uridylyltransferase (EC 2.7.7.12), encoded by Galt.
- H+ + Uridine 5'-triphosphate + d-glucose 1-phosphate <-> diphosphate + udpglucose in the cytosol. UTP-glucose-1-phosphate uridylyltransferase, encoded by Ugp2.
- H+ + NADPH + d-galactose <-> NADP+ + galactitol in the cytosol. D-Galactose:NADP+ 1-oxidoreductase (EC 1.1.1.21), encoded by Akr1b1 or Akr1b8 or Akr1a1.
- h2o + lactose c12h22o11 -> d-galactose + d-glucose in the extracellular space. b-galactosidase, extracellular (EC 3.2.1.108, 3.2.1.23), encoded by Lct or Glb1.
- h2o + lactose -> d-galactose + d-glucose in the lysosome. b-galactosidase,lysosomal (EC 3.2.1.108, 3.2.1.23), encoded by (Ctsa and Glb1 and Galns and Neu1) or (Ctsa and Glb1).
- udpgalactose + d-glucose -> H+ + udp c9h11n2o12p2 + lactose c12h22o11 in the Golgi apparatus. UDPgalactose:D-glucose 4-beta-D-galactosyltransferase, Golgi apparatus (EC 2.4.1.22), encoded by (B4galt1 and Lalba) or (B4galt2 and Lalba).

Genes: Galk1, Galk2, Akr1b1, Akr1b8, Akr1a1, Galt, Ugp2, Lct, Glb1, Ctsa, Galns, Neu1, Gale, LOC100759306, B4galt1, Lalba, B4galt2